beta-Alanine metabolism - Agathobacter rectalis DSM 17629
KEGG pathway ert00410
Organism: Agathobacter rectalis DSM 17629 (Prokaryotes > Bacteria > Clostridia > Agathobacter)
Genes are placed on KEGG's reference pathway by orthology. The organism may not use every step.
Class: Metabolism > Metabolism of other amino acids

Reactions
  Propanoyl-CoA <=> Propenoyl-CoA. Electron-transferring flavoprotein + Propanoyl-CoA <=> Reduced electron-transferring flavoprotein + Propenoyl-CoA (R04432, EC 1.3.8.1). Catalysed by butyryl-CoA dehydrogenase: EUR_03530.
  beta-Alanine => Pantothenate. ATP + (R)-Pantoate + beta-Alanine <=> AMP + Diphosphate + Pantothenate (R02473, EC 6.3.2.1). Catalysed by pantoate--beta-alanine ligase: EUR_26380.
  L-Aspartate => beta-Alanine. L-Aspartate <=> beta-Alanine + CO2 (R00489, EC 4.1.1.11). Catalysed by aspartate 1-decarboxylase: EUR_26390.
